Metabolic pathways - Methanolobus sediminis (part 4 of 5)
KEGG pathway mseb01100
Organism: Methanolobus sediminis (Prokaryotes > Archaea > Methanobacteriota > Methanolobus)
Genes are placed on KEGG's reference pathway by orthology. The organism may not use every step.

Polyamine biosynthesis, arginine => agmatine => putrescine => spermidine (module M00133, partly present):
2) Agmatine <=> Putrescine. Agmatine + H2O <=> Putrescine + Urea (R01157, EC 3.5.3.11). Catalysed by agmatinase: speB (RE474_06040).
3) New starting compound: S-Adenosyl-L-methionine <=> S-Adenosylmethioninamine. Reaction R00178. No gene is listed for this step.
4) S-Adenosylmethioninamine + Putrescine <=> Spermidine. Reaction R01920. No gene is listed for this step.

UDP-Glc biosynthesis, Glc => UDP-Glc (module M00549, partly present):
1) alpha-D-Glucose <=> alpha-D-Glucose 6-phosphate. Reaction R01786 or R02189. No gene is listed for this step.
2) alpha-D-Glucose 6-phosphate <=> D-Glucose 1-phosphate. D-Glucose 1-phosphate <=> alpha-D-Glucose 6-phosphate (R00959, EC 5.4.2.2). Catalysed by phosphomannomutase / phosphoglucomutase: glmM.
3) D-Glucose 1-phosphate <=> UDP-glucose. UTP + D-Glucose 1-phosphate <=> Diphosphate + UDP-glucose (R00289, EC 2.7.7.9). Catalysed by UTP--glucose-1-phosphate uridylyltransferase: galU (RE474_03655).

Galactose degradation, Leloir pathway, galactose => alpha-D-glucose-1P (module M00632, partly present):
1) D-Galactose <=> alpha-D-Galactose. Reaction R10619. No gene is listed for this step.
2) alpha-D-Galactose <=> alpha-D-Galactose 1-phosphate. Reaction R01092. No gene is listed for this step.
3) alpha-D-Galactose 1-phosphate + UDP-glucose <=> UDP-alpha-D-galactose + D-Glucose 1-phosphate. UDP-glucose + alpha-D-Galactose 1-phosphate <=> D-Glucose 1-phosphate + UDP-alpha-D-galactose (R00955, EC 2.7.7.12). Catalysed by UDPglucose--hexose-1-phosphate uridylyltransferase: RE474_01710.
4) UDP-alpha-D-galactose <=> UDP-glucose. UDP-glucose <=> UDP-alpha-D-galactose (R00291, EC 5.1.3.2). Catalysed by UDP-glucose 4-epimerase: RE474_01480, RE474_09365.

dTDP-L-Rha biosynthesis, Glc-1P => dTDP-L-Rha (module M00793, partly present):
1) D-Glucose 1-phosphate <=> dTDP-glucose. dTTP + D-Glucose 1-phosphate <=> Diphosphate + dTDP-glucose (R02328, EC 2.7.7.24). Catalysed by glucose-1-phosphate thymidylyltransferase: RE474_09370, RE474_10655; UDP-N-acetylglucosamine diphosphorylase / glucose-1-phosphate thymidylyltransferase / UDP-N-acetylgalactosamine diphosphorylase / glucosamine-1-phosphate N-acetyltransferase / galactosamine-1-phosphate N-acetyltransferase: RE474_10640.
2) dTDP-glucose <=> dTDP-4-oxo-6-deoxy-D-glucose. dTDP-glucose <=> dTDP-4-oxo-6-deoxy-D-glucose + H2O (R06513, EC 4.2.1.46). Catalysed by dTDP-glucose 4,6-dehydratase: RE474_09375.
3) dTDP-4-oxo-6-deoxy-D-glucose <=> dTDP-4-dehydro-beta-L-rhamnose. Reaction R06514. No gene is listed for this step.
4) dTDP-4-dehydro-beta-L-rhamnose <=> dTDP-L-rhamnose. Reaction R02777. No gene is listed for this step.

Further reactions:
* 3-Oxohexanoyl-CoA <=> Butanoyl-CoA + Acetyl-CoA. Acetyl-CoA + Butanoyl-CoA <=> CoA + 3-Oxohexanoyl-CoA (R01177, EC 2.3.1.9). Catalysed by acetyl-CoA C-acetyltransferase: RE474_06305.
* Dolichyl phosphate <=> N-Acetyl-D-glucosaminyldiphosphodolichol. UDP-N-acetyl-alpha-D-glucosamine + Dolichyl phosphate <=> UMP + N-Acetyl-D-glucosaminyldiphosphodolichol (R05969, EC 2.7.8.15). Catalysed by UDP-N-acetylglucosamine--dolichyl-phosphate N-acetylglucosaminephosphotransferase: RE474_01490.
* 2-Oxoglutarate <=> L-Glutamate. L-Glutamate + NADP+ + H2O <=> 2-Oxoglutarate + Ammonia + NADPH + H+ (R00248, EC 1.4.1.13, 1.4.1.3). Catalysed by glutamate dehydrogenase (NAD(P)+): RE474_11795; glutamate synthase (NADPH) small chain: gltA (RE474_09350).
* 7,8-Dihydroneopterin 3'-triphosphate <=> 7,8-Dihydroneopterin. 7,8-Dihydroneopterin 3'-triphosphate + 3 H2O <=> 7,8-Dihydroneopterin + 3 Orthophosphate (R04620, EC 3.1.3.1). Catalysed by alkaline phosphatase: RE474_07105.
* 7,8-Dihydroneopterin <=> 6-(Hydroxymethyl)-7,8-dihydropterin. 7,8-Dihydroneopterin <=> Glycolaldehyde + 6-(Hydroxymethyl)-7,8-dihydropterin (R03504, EC 4.1.2.25). Catalysed by dihydroneopterin aldolase: RE474_09240.
* 6-(Hydroxymethyl)-7,8-dihydropterin <=> 6-Hydroxymethyl-7,8-dihydropterin diphosphate. ATP + 6-(Hydroxymethyl)-7,8-dihydropterin <=> AMP + 6-Hydroxymethyl-7,8-dihydropterin diphosphate (R03503, EC 2.7.6.3). Catalysed by 2-amino-4-hydroxy-6-hydroxymethyldihydropteridine diphosphokinase: RE474_00545.
* 6-(Hydroxymethyl)-7,8-dihydropterin <=> Dihydropteroate. 6-(Hydroxymethyl)-7,8-dihydropterin + 4-Aminobenzoate <=> Dihydropteroate + H2O (R03066, EC 2.5.1.15). Catalysed by dihydropteroate synthase: folP (RE474_07155).
* 6-Hydroxymethyl-7,8-dihydropterin diphosphate <=> Dihydropteroate. 6-Hydroxymethyl-7,8-dihydropterin diphosphate + 4-Aminobenzoate <=> Diphosphate + Dihydropteroate (R03067, EC 2.5.1.15). Catalysed by dihydropteroate synthase: folP.
* L-Methionine <=> S-Adenosyl-L-methionine. Orthophosphate + Diphosphate + S-Adenosyl-L-methionine <=> ATP + L-Methionine + H2O (R00177, EC 2.5.1.6). Catalysed by S-adenosylmethionine synthetase: RE474_04575, RE474_07410.
* 5'-Methylthioadenosine <=> S-Methyl-5-thio-D-ribose 1-phosphate. 5'-Methylthioadenosine + Orthophosphate <=> Adenine + S-Methyl-5-thio-D-ribose 1-phosphate (R01402, EC 2.4.2.28). Catalysed by 5'-methylthioadenosine phosphorylase: mtnP (RE474_05130).
* S-Methyl-5-thio-D-ribose 1-phosphate <=> S-Methyl-5-thio-D-ribulose 1-phosphate (R04420, EC 5.3.1.23). Catalysed by methylthioribose-1-phosphate isomerase: RE474_08905.
* 5-Oxopentanoate <=> Glutarate. 5-Oxopentanoate + NAD+ + H2O <=> Glutarate + NADH + H+ (R02401, EC 1.2.1.20). Catalysed by succinate-semialdehyde dehydrogenase / glutarate-semialdehyde dehydrogenase: RE474_06405, RE474_06410.
* L-2-Aminoadipate <=> 2-Oxoadipate. L-2-Aminoadipate + 2-Oxoglutarate <=> 2-Oxoadipate + L-Glutamate (R01939, EC 2.6.1.39). Catalysed by 2-aminoadipate transaminase: RE474_01230.
* alpha-D-Glucose 6-phosphate <=> beta-D-Glucose 6-phosphate (R02739, EC 5.3.1.9). Catalysed by glucose-6-phosphate isomerase, archaeal: RE474_08710.
* L-Glutamate <=> L-Glutamyl-tRNA(Glu). tRNA(Glu) + L-Glutamate + ATP <=> L-Glutamyl-tRNA(Glu) + Diphosphate + AMP (R05578, EC 6.1.1.17). Catalysed by glutamyl-tRNA synthetase: RE474_10575.
* 2-Phosphoglycolate <=> Glycolate. 2-Phosphoglycolate + H2O <=> Glycolate + Orthophosphate (R01334, EC 3.1.3.18). Catalysed by phosphoglycolate phosphatase: RE474_07885.
* Glycolate + Oxygen <=> Glyoxylate + Hydrogen peroxide (R00475, EC 1.1.3.15). Catalysed by glycolate dehydrogenase FAD-linked subunit: RE474_07025.
* Glyoxylate + L-Glutamate <=> 2-Oxoglutarate + Glycine. Glycine + 2-Oxoglutarate <=> Glyoxylate + L-Glutamate (R00372, EC 2.6.1.-). Catalysed by 2-aminoadipate transaminase: RE474_01230.
* Glyoxylate <=> Glycine. L-Alanine + Glyoxylate <=> Pyruvate + Glycine (R00369, EC 2.6.1.-). Catalysed by 2-aminoadipate transaminase: RE474_01230.
* Adenylyl-[sulfur-carrier protein] <=> Thiocarboxy-[sulfur-carrier protein]. [Enzyme]-S-sulfanylcysteine + Adenylyl-[sulfur-carrier protein] + Reduced acceptor <=> AMP + Thiocarboxy-[sulfur-carrier protein] + [Enzyme]-cysteine + Acceptor (R07461, EC 2.8.1.4). Catalysed by tRNA uracil 4-sulfurtransferase: thiI (RE474_09320).
* 4-Hydroxy-3-polyprenylbenzoate <=> 2-Polyprenylphenol. 2-Polyprenylphenol + CO2 <=> 4-Hydroxy-3-polyprenylbenzoate (R04985, EC 4.1.1.98). Catalysed by flavin prenyltransferase: RE474_08420.
* UDP-glucose <=> UDP-glucuronate. UDP-glucose + H2O + 2 NAD+ <=> UDP-glucuronate + 2 NADH + 2 H+ (R00286, EC 1.1.1.22). Catalysed by UDPglucose 6-dehydrogenase: RE474_07235.
* N-Succinyl-2-L-amino-6-oxoheptanedioate <=> N-Succinyl-LL-2,6-diaminoheptanedioate. N-Succinyl-LL-2,6-diaminoheptanedioate + 2-Oxoglutarate <=> N-Succinyl-2-L-amino-6-oxoheptanedioate + L-Glutamate (R04475, EC 2.6.1.17). Catalysed by acetylornithine/N-succinyldiaminopimelate aminotransferase: RE474_08500, RE474_09230.
* Adenosyl cobyrinate a,c diamide <=> Adenosyl cobyrinate hexaamide. Adenosyl cobyrinate a,c diamide + 4 L-Glutamine + 4 ATP + 4 H2O <=> Adenosyl cobyrinate hexaamide + 4 L-Glutamate + 4 Orthophosphate + 4 ADP (R05225, EC 6.3.5.10). Catalysed by adenosylcobyric acid synthase: RE474_08160.
* Adenosyl cobyrinate hexaamide <=> Adenosyl cobinamide. ATP + Adenosyl cobyrinate hexaamide + (R)-1-Aminopropan-2-ol <=> ADP + Orthophosphate + Adenosyl cobinamide (R07302, EC 6.3.1.10). Catalysed by adenosylcobinamide-phosphate synthase: RE474_00575.
* Adenosyl cobyrinate hexaamide <=> Adenosyl cobinamide phosphate. Adenosyl cobyrinate hexaamide + D-1-Aminopropan-2-ol O-phosphate + ATP <=> Adenosyl cobinamide phosphate + ADP + Orthophosphate (R06529, EC 6.3.1.10). Catalysed by adenosylcobinamide-phosphate synthase: RE474_00575.
* Adenosyl cobinamide phosphate <=> Adenosine-GDP-cobinamide. Adenosyl cobinamide phosphate + GTP <=> Adenosine-GDP-cobinamide + Diphosphate (R05222, EC 2.7.7.62). Catalysed by adenosylcobinamide-phosphate guanylyltransferase: RE474_00560.
* Adenosine-GDP-cobinamide + alpha-Ribazole <=> Cobamide coenzyme. Cobamide coenzyme + GMP <=> Adenosine-GDP-cobinamide + alpha-Ribazole (R05223, EC 2.7.8.26). Catalysed by adenosylcobinamide-GDP ribazoletransferase: cobS (RE474_00565).
* Phenylacetic acid <=> Phenylacetyl-CoA. ATP + Phenylacetic acid + CoA <=> AMP + Diphosphate + Phenylacetyl-CoA (R02539, EC 6.2.1.30). Catalysed by phenylacetate-CoA ligase: RE474_00400, RE474_00775, RE474_10860, RE474_12835.
* 3,4-Dihydroxy-L-phenylalanine <=> 4,5-seco-Dopa. 3,4-Dihydroxy-L-phenylalanine + Oxygen <=> 4,5-seco-Dopa (R08836, EC 1.13.11.-). Catalysed by 4,5-DOPA dioxygenase extradiol: ygiD (RE474_09135).
* (Z)-But-2-ene-1,2,3-tricarboxylate <=> (2S,3R)-3-Hydroxybutane-1,2,3-tricarboxylate. (2S,3R)-3-Hydroxybutane-1,2,3-tricarboxylate <=> (Z)-But-2-ene-1,2,3-tricarboxylate + H2O (R04425, EC 4.2.1.99). Catalysed by aconitate hydratase A / 2-methylisocitrate dehydratase: acnA.
* L-Leucine <=> 4-Methyl-2-oxopentanoate. L-Leucine + 2-Oxoglutarate <=> 4-Methyl-2-oxopentanoate + L-Glutamate (R01090, EC 2.6.1.42). Catalysed by branched-chain amino acid aminotransferase: ilvE.
* Oxaloacetate <=> L-Aspartate. L-Aspartate + 2-Oxoglutarate <=> Oxaloacetate + L-Glutamate (R00355, EC 2.6.1.1). Catalysed by aspartate aminotransferase: RE474_06230, RE474_11925.
* Indoleglycerol phosphate <=> Indole. Indoleglycerol phosphate <=> Indole + D-Glyceraldehyde 3-phosphate (R02340, EC 4.2.1.20). Catalysed by tryptophan synthase alpha chain: trpA; tryptophan synthase beta chain: trpB; tryptophan synthase beta chain: RE474_10675.
* Nitrogen <=> Ammonia. 16 ATP + Nitrogen + 8 Reduced ferredoxin + 8 H+ + 16 H2O <=> 16 Orthophosphate + 16 ADP + 8 Oxidized ferredoxin + 2 Ammonia + Hydrogen (R05185, EC 1.18.6.1). Catalysed by nitrogenase molybdenum-iron protein alpha chain: nifD (RE474_04830); nitrogenase iron protein NifH: nifH (RE474_04815); nitrogenase molybdenum-iron protein beta chain: nifK (RE474_04835).
* 7,8-Dihydroneopterin 3'-triphosphate <=> 6-Carboxy-5,6,7,8-tetrahydropterin. 7,8-Dihydroneopterin 3'-triphosphate + H2O <=> 6-Carboxy-5,6,7,8-tetrahydropterin + Acetaldehyde + Triphosphate (R09959, EC 4.1.2.50). Catalysed by 6-pyruvoyltetrahydropterin/6-carboxytetrahydropterin synthase: queD (RE474_10470).
* 6-Carboxy-5,6,7,8-tetrahydropterin <=> 7-Carboxy-7-carbaguanine. 6-Carboxy-5,6,7,8-tetrahydropterin <=> 7-Carboxy-7-carbaguanine + Ammonia (R10002, EC 4.3.99.3). Catalysed by 7-carboxy-7-deazaguanine synthase: RE474_10465.
* 7-Carboxy-7-carbaguanine <=> 7-Cyano-7-carbaguanine. 2 ATP + Ammonia + 7-Carboxy-7-carbaguanine <=> 2 AMP + 2 Diphosphate + 7-Cyano-7-carbaguanine (R09978, EC 6.3.4.20). Catalysed by 7-cyano-7-deazaguanine synthase: queC (RE474_10455).
* 5,10-Methylenetetrahydrofolate <=> 5-Methyltetrahydrofolate. 5-Methyltetrahydrofolate + NAD+ <=> 5,10-Methylenetetrahydrofolate + NADH + H+ (R07168, EC 1.5.1.54). Catalysed by methylenetetrahydrofolate reductase (NADH): RE474_07120.
* Tetrahydrofolate + Acetyl-CoA <=> CO + 5-Methyltetrahydrofolate. Tetrahydrofolate + Acetyl-CoA <=> 5-Methyltetrahydrofolate + CoA + CO (R10243, EC 2.1.1.258, 2.3.1.169). Catalysed by acetyl-CoA decarbonylase/synthase, CODH/ACS complex subunit delta: cdhD; acetyl-CoA decarbonylase/synthase, CODH/ACS complex subunit gamma: acsC.
* IMP <=> Inosine. IMP + H2O <=> Inosine + Orthophosphate (R01126, EC 3.1.3.5). Catalysed by 5'/3'-nucleotidase: surE (RE474_09525).
* AMP <=> Adenosine. AMP + H2O <=> Adenosine + Orthophosphate (R00183, EC 3.1.3.5). Catalysed by 5'/3'-nucleotidase: surE.
* Thiamin monophosphate <=> Thiamine. Thiamin monophosphate + H2O <=> Thiamine + Orthophosphate (R02135, EC 3.1.3.1, 3.1.3.100). Catalysed by alkaline phosphatase: RE474_07105; ribosome biogenesis GTPase / thiamine phosphate phosphatase: rsgA (RE474_00145).
* 2-trans,6-trans-Farnesal <=> Farnesoic acid. 2-trans,6-trans-Farnesal + NAD+ + H2O <=> Farnesoic acid + NADH + H+ (R08146, EC 1.2.1.3). Catalysed by aldehyde dehydrogenase (NAD+): RE474_00465.
* 7,8-Dihydroneopterin 3'-triphosphate <=> 6-Pyruvoyltetrahydropterin. 7,8-Dihydroneopterin 3'-triphosphate <=> 6-Pyruvoyltetrahydropterin + Triphosphate (R04286, EC 4.2.3.12). Catalysed by 6-pyruvoyltetrahydropterin/6-carboxytetrahydropterin synthase: queD.
* Ammonia <=> L-Glutamine. ATP + L-Glutamate + Ammonia <=> ADP + Orthophosphate + L-Glutamine (R00253, EC 6.3.1.2). Catalysed by glutamine synthetase: glnA (RE474_04975).
* (2R)-3-Sulfolactate <=> 3-Sulfopyruvate. (2R)-3-Sulfolactate + NAD+ <=> 3-Sulfopyruvate + NADH + H+ (R07136, EC 1.1.1.37). Catalysed by malate dehydrogenase: mdh.
* 3-Sulfopyruvate <=> Sulfoacetaldehyde. 3-Sulfopyruvate <=> Sulfoacetaldehyde + CO2 (R05774, EC 4.1.1.79). Catalysed by sulfopyruvate decarboxylase subunit alpha: comD (RE474_08655); sulfopyruvate decarboxylase subunit beta: comE (RE474_08660).
* Sulfoacetaldehyde <=> Coenzyme M. [Protein]-S-sulfanyl-L-cysteine + Sulfoacetaldehyde + 4 Reduced ferredoxin + 4 H+ <=> [Protein]-L-cysteine + Coenzyme M + 4 Oxidized ferredoxin (R09153, EC 2.8.1.17). Catalysed by sulfoacetaldehyde sulfurtransferase: RE474_08670.
* D-Glyceraldehyde <=> D-Glycerate. D-Glyceraldehyde + H2O + Oxidized ferredoxin <=> D-Glycerate + H+ + Reduced ferredoxin (R08571, EC 1.2.7.5). Catalysed by aldehyde:ferredoxin oxidoreductase: RE474_06030.
* L-Aspartate <=> beta-Alanine. L-Aspartate <=> beta-Alanine + CO2 (R00489, EC 4.1.1.11). Catalysed by tyrosine decarboxylase / aspartate 1-decarboxylase: mfnA.
* O-Phospho-L-homoserine <=> L-Threonine. O-Phospho-L-homoserine + H2O <=> L-Threonine + Orthophosphate (R01466, EC 4.2.3.1). Catalysed by threonine synthase: thrC (RE474_03375).
* 3-Aminopropanal <=> beta-Alanine. 3-Aminopropanal + NAD+ + H2O <=> beta-Alanine + NADH + H+ (R00904, EC 1.2.1.3). Catalysed by aldehyde dehydrogenase (NAD+): RE474_00465.
* L-Histidine <=> Hercynine. L-Histidine + 3 S-Adenosyl-L-methionine + H+ <=> Hercynine + 3 S-Adenosyl-L-homocysteine (R01169, EC 2.1.1.44). Catalysed by L-histidine Nalpha-methyltransferase: egtD (RE474_05400).
* 1D-myo-Inositol 3-phosphate <=> myo-Inositol. 1D-myo-Inositol 3-phosphate + H2O <=> myo-Inositol + Orthophosphate (R01187, EC 3.1.3.25). Catalysed by myo-inositol-1(or 4)-monophosphatase: RE474_11990.
* N4-Acetylaminobutanal <=> 4-Acetamidobutanoate. N4-Acetylaminobutanal + NAD+ + H2O <=> 4-Acetamidobutanoate + NADH + H+ (R05050, EC 1.2.1.3). Catalysed by aldehyde dehydrogenase (NAD+): RE474_00465.
* Sulfate <=> Adenylyl sulfate. ATP + Sulfate <=> Diphosphate + Adenylyl sulfate (R00529, EC 2.7.7.4). Catalysed by sulfate adenylyltransferase subunit 1: cysN (RE474_00850); sulfate adenylyltransferase subunit 2: cysD (RE474_00855).
* 3'-Phosphoadenylyl sulfate <=> Sulfite. Thioredoxin + 3'-Phosphoadenylyl sulfate <=> Thioredoxin disulfide + Sulfite + Adenosine 3',5'-bisphosphate (R02021, EC 1.8.4.8). Catalysed by phosphoadenosine phosphosulfate reductase: RE474_00860, RE474_06285, RE474_09345.
* 2,5-Dioxopentanoate <=> 2-Oxoglutarate. 2,5-Dioxopentanoate + NADP+ + H2O <=> 2-Oxoglutarate + NADPH + H+ (R00264, EC 1.2.1.3). Catalysed by aldehyde dehydrogenase (NAD+): RE474_00465.
* (S)-1-Pyrroline-5-carboxylate <=> L-Proline. L-Proline + NAD+ <=> (S)-1-Pyrroline-5-carboxylate + NADH + H+ (R01248, EC 1.5.1.2). Catalysed by pyrroline-5-carboxylate reductase: proC.
* GMP <=> Guanosine. GMP + H2O <=> Guanosine + Orthophosphate (R01227, EC 3.1.3.5). Catalysed by 5'/3'-nucleotidase: surE.
* Succinate semialdehyde <=> Succinate. Succinate semialdehyde + NAD+ + H2O <=> Succinate + NADH + H+ (R00713, EC 1.2.1.16). Catalysed by succinate-semialdehyde dehydrogenase / glutarate-semialdehyde dehydrogenase: RE474_06405, RE474_06410.
* Succinate semialdehyde <=> Succinate. Succinate semialdehyde + NADP+ + H2O <=> Succinate + NADPH + H+ (R00714, EC 1.2.1.16, 1.2.1.79). Catalysed by succinate-semialdehyde dehydrogenase / glutarate-semialdehyde dehydrogenase: RE474_06405, RE474_06410.
* Methanol <=> 2-(Methylthio)ethanesulfonate. Methanol + Coenzyme M <=> 2-(Methylthio)ethanesulfonate + H2O (R09098, EC 2.1.1.246, 2.1.1.90). Catalysed by methanol---5-hydroxybenzimidazolylcobamide Co-methyltransferase: mtaB (RE474_02330), mtaB (RE474_13090); [methyl-Co(III) methanol/glycine betaine-specific corrinoid protein]:coenzyme M methyltransferase: mtaA (RE474_02320), mtaA (RE474_11785), mtaA (RE474_13240); methanol corrinoid protein: mtaC (RE474_02335), mtaC (RE474_13075), mtaC (RE474_13085).
* Phosphatidylserine <=> Phosphatidylethanolamine. Phosphatidylserine <=> Phosphatidylethanolamine + CO2 (R02055, EC 4.1.1.65). Catalysed by phosphatidylserine decarboxylase: RE474_09250.
* L-Arogenate <=> L-Phenylalanine. L-Arogenate <=> L-Phenylalanine + H2O + CO2 (R00691, EC 4.2.1.51). Catalysed by prephenate dehydratase: pheA.
* L-Ornithine <=> Putrescine. L-Ornithine <=> Putrescine + CO2 (R00670, EC 4.1.1.17). Catalysed by ornithine decarboxylase: RE474_13640.
* D-Glucose 1-phosphate <=> D-Glucose 6-phosphate (R08639, EC 5.4.2.2). Catalysed by phosphomannomutase / phosphoglucomutase: glmM.
* D-Ribose 5-phosphate <=> 5-Phospho-alpha-D-ribose 1-diphosphate. ATP + D-Ribose 5-phosphate <=> AMP + 5-Phospho-alpha-D-ribose 1-diphosphate (R01049, EC 2.7.6.1). Catalysed by ribose-phosphate pyrophosphokinase: RE474_06180.
* D-Ribose 5-phosphate + D-Glyceraldehyde 3-phosphate + L-Glutamine <=> Pyridoxal phosphate. D-Ribose 5-phosphate + D-Glyceraldehyde 3-phosphate + L-Glutamine <=> Pyridoxal phosphate + L-Glutamate + 3 H2O + Orthophosphate (R10089, EC 4.3.3.6). Catalysed by pyridoxal 5'-phosphate synthase pdxS subunit: pdxS (RE474_12270); pyridoxal 5'-phosphate synthase pdxT subunit: pdxT (RE474_12265).
* L-Glutamate <=> L-Glutamine. L-Glutamine + H2O <=> L-Glutamate + Ammonia (R00256, EC 3.5.1.2, 6.3.5.5). Catalysed by carbamoyl-phosphate synthase large subunit: carB; carbamoyl-phosphate synthase small subunit: carA; phosphoribosylformylglycinamidine synthase subunit PurQ / glutaminase: purQ.
* 2-Oxoglutarate <=> L-Glutamate. 2 L-Glutamate + NADP+ <=> L-Glutamine + 2-Oxoglutarate + NADPH + H+ (R00114, EC 1.4.1.13). Catalysed by glutamate synthase (NADPH) small chain: gltA.
* 2-Oxoglutarate <=> L-Glutamate. L-Glutamate + NAD+ + H2O <=> 2-Oxoglutarate + Ammonia + NADH + H+ (R00243, EC 1.4.1.3). Catalysed by glutamate dehydrogenase (NAD(P)+): RE474_11795.
* (4R)-4-Hydroxy-2-oxoglutarate <=> L-erythro-4-Hydroxyglutamate. L-erythro-4-Hydroxyglutamate + 2-Oxoglutarate <=> (4R)-4-Hydroxy-2-oxoglutarate + L-Glutamate (R05052, EC 2.6.1.1). Catalysed by aspartate aminotransferase: RE474_06230, RE474_11925.
* Glyoxylate <=> Glycolate. Glycolate + Acceptor <=> Glyoxylate + Reduced acceptor (R00476, EC 1.1.99.14). Catalysed by glycolate dehydrogenase FAD-linked subunit: RE474_07025.
* Ammonia <=> Hydroxylamine. Ammonia + NAD+ + H2O <=> Hydroxylamine + NADH + H+ (R00143, EC 1.7.99.1). Catalysed by hydroxylamine reductase: hcp (RE474_00280), hcp (RE474_01365), hcp (RE474_04270).
* Acetate <=> Acetyl-CoA. ATP + Acetate + CoA <=> ADP + Acetyl-CoA + Orthophosphate (R00229, EC 6.2.1.13). Catalysed by acetate---CoA ligase (ADP-forming) subunit alpha: RE474_11815; acetate---CoA ligase (ADP-forming) subunit beta: RE474_11820; acetate---CoA ligase (ADP-forming): RE474_03850.
* Acetate <=> Acetyl adenylate. ATP + Acetate <=> Diphosphate + Acetyl adenylate (R00316, EC 6.2.1.1). Catalysed by acetyl-CoA synthetase: acs, RE474_11825, RE474_12870.
* Acetyl adenylate <=> Acetyl-CoA. Acetyl adenylate + CoA <=> AMP + Acetyl-CoA (R00236, EC 6.2.1.1). Catalysed by acetyl-CoA synthetase: acs, RE474_11825, RE474_12870.
* Acetaldehyde <=> Acetate. Acetaldehyde + NAD+ + H2O <=> Acetate + NADH + H+ (R00710, EC 1.2.1.3). Catalysed by aldehyde dehydrogenase (NAD+): RE474_00465.
* alpha-D-Ribose 1,2-cyclic phosphate 5-phosphate <=> D-Ribose 1,5-bisphosphate. alpha-D-Ribose 1,2-cyclic phosphate 5-phosphate + H2O <=> D-Ribose 1,5-bisphosphate (R10205, EC 3.1.4.55). Catalysed by phosphoribosyl 1,2-cyclic phosphate phosphodiesterase: RE474_07620.
* (S)-Lactate <=> (R)-Lactate (R01450, EC 5.1.2.1). Catalysed by lactate racemase: larA (RE474_04520).
* Acetyl phosphate <=> Acetate. Acetyl phosphate + H2O <=> Acetate + Orthophosphate (R00317, EC 3.6.1.7). Catalysed by acylphosphatase: RE474_09325, RE474_09330.
* L-Cysteate <=> 3-Sulfopyruvate. L-Cysteate + 2-Oxoglutarate <=> 3-Sulfopyruvate + L-Glutamate (R02433, EC 2.6.1.1). Catalysed by aspartate aminotransferase: RE474_06230, RE474_11925.
* 3-Sulfinylpyruvate <=> 3-Sulfino-L-alanine. 3-Sulfino-L-alanine + 2-Oxoglutarate <=> 3-Sulfinylpyruvate + L-Glutamate (R02619, EC 2.6.1.1). Catalysed by aspartate aminotransferase: RE474_06230, RE474_11925.
* L-Cysteine + [Enzyme]-cysteine <=> [Enzyme]-S-sulfanylcysteine. [Enzyme]-cysteine + L-Cysteine <=> [Enzyme]-S-sulfanylcysteine + L-Alanine (R07460, EC 2.8.1.7). Catalysed by cysteine desulfurase: RE474_04390, nifS (RE474_07920), RE474_13755.
* Mercaptopyruvate <=> L-Cysteine. L-Cysteine + 2-Oxoglutarate <=> Mercaptopyruvate + Glutamate (R00896, EC 2.6.1.1). Catalysed by aspartate aminotransferase: RE474_06230, RE474_11925.
* Phosphoenolpyruvate <=> Pyruvate. Nucleoside triphosphate + Pyruvate <=> NDP + Phosphoenolpyruvate (R02320, EC 2.7.1.40). Catalysed by pyruvate kinase: pyk.
* Phosphoenolpyruvate <=> Enolpyruvoyl-2-diphospho-5'-guanosine. Phosphoenolpyruvate + GTP <=> Enolpyruvoyl-2-diphospho-5'-guanosine + Diphosphate (R12646, EC 2.7.7.105). Catalysed by 2-phospho-L-lactate/phosphoenolpyruvate guanylyltransferase: cofC.
* Enolpyruvoyl-2-diphospho-5'-guanosine <=> Dehydro coenzyme F420-0. Enolpyruvoyl-2-diphospho-5'-guanosine + 7,8-Didemethyl-8-hydroxy-5-deazariboflavin <=> GMP + Dehydro coenzyme F420-0 (R12648, EC 2.7.8.28). Catalysed by LPPG:FO 2-phospho-L-lactate transferase: cofD.
* L-Threonine O-3-phosphate <=> D-1-Aminopropan-2-ol O-phosphate. L-Threonine O-3-phosphate <=> D-1-Aminopropan-2-ol O-phosphate + CO2 (R06530, EC 4.1.1.81). Catalysed by threonine-phosphate decarboxylase: RE474_00580, RE474_00585.
* D-Glutamate <=> D-Glutamine. D-Glutamine + H2O <=> D-Glutamate + Ammonia (R01579, EC 3.5.1.2). Catalysed by phosphoribosylformylglycinamidine synthase subunit PurQ / glutaminase: purQ.
* 5'-Methylthioadenosine <=> 5'-S-Methyl-5'-thioinosine. 5'-Methylthioadenosine + H2O <=> 5'-S-Methyl-5'-thioinosine + Ammonia (R09660, EC 3.5.4.31). Catalysed by 5-methylthioadenosine/S-adenosylhomocysteine deaminase: RE474_03025.
* 5'-S-Methyl-5'-thioinosine <=> S-Methyl-5-thio-D-ribose 1-phosphate. 5'-S-Methyl-5'-thioinosine + Orthophosphate <=> Hypoxanthine + S-Methyl-5-thio-D-ribose 1-phosphate (R09668, EC 2.4.2.44). Catalysed by 5'-methylthioinosine phosphorylase: RE474_00535.
* (S)-Methylmalonate semialdehyde <=> Methylmalonate. (S)-Methylmalonate semialdehyde + NAD+ + H2O <=> Methylmalonate + NADH + H+ (R03869, EC 1.2.1.3). Catalysed by aldehyde dehydrogenase (NAD+): RE474_00465.
* D-Fructose 1,6-bisphosphate <=> 6-Deoxy-5-ketofructose 1-phosphate. Methylglyoxal + D-Fructose 1,6-bisphosphate <=> D-Glyceraldehyde 3-phosphate + 6-Deoxy-5-ketofructose 1-phosphate (R10049, EC 2.2.1.11). Catalysed by fructose-bisphosphate aldolase / 6-deoxy-5-ketofructose 1-phosphate synthase: RE474_03950.
* 6-Deoxy-5-ketofructose 1-phosphate <=> 2-Amino-3,7-dideoxy-D-threo-hept-6-ulosonic acid. L-Aspartate 4-semialdehyde + 6-Deoxy-5-ketofructose 1-phosphate <=> 2-Amino-3,7-dideoxy-D-threo-hept-6-ulosonic acid + Hydroxypyruvaldehyde phosphate (R08568, EC 2.2.1.10). Catalysed by fructose-bisphosphate aldolase / 2-amino-3,7-dideoxy-D-threo-hept-6-ulosonate synthase: RE474_05170, RE474_05260.
* 2-Amino-3,7-dideoxy-D-threo-hept-6-ulosonic acid <=> 3-Dehydroquinate. 2-Amino-3,7-dideoxy-D-threo-hept-6-ulosonic acid + H2O + NAD+ <=> 3-Dehydroquinate + Ammonia + NADH + H+ (R08569, EC 1.4.1.24). Catalysed by 3-dehydroquinate synthase II: RE474_05175.
* Guanosine 3'-diphosphate 5'-triphosphate <=> Guanosine 3',5'-bis(diphosphate). Guanosine 3'-diphosphate 5'-triphosphate + H2O <=> Guanosine 3',5'-bis(diphosphate) + Orthophosphate (R03409, EC 3.6.1.11, 3.6.1.40). Catalysed by exopolyphosphatase / guanosine-5'-triphosphate,3'-diphosphate pyrophosphatase: RE474_02265.
* GDP <=> GTP. GTP + Pyruvate <=> GDP + Phosphoenolpyruvate (R00430, EC 2.7.1.40). Catalysed by pyruvate kinase: pyk.
* GTP <=> 3',5'-Cyclic GMP. GTP <=> 3',5'-Cyclic GMP + Diphosphate (R00434, EC 4.6.1.1). Catalysed by adenylate cyclase, class 2: cyaB (RE474_06315).
* GMP <=> Guanosine. ATP + Guanosine <=> ADP + GMP (R01228, EC 2.7.1.73). Catalysed by nucleoside kinase: RE474_11660.
* Xanthosine 5'-phosphate <=> Xanthosine. Xanthosine 5'-phosphate + H2O <=> Xanthosine + Orthophosphate (R02719, EC 3.1.3.5). Catalysed by 5'/3'-nucleotidase: surE.
* dGTP <=> dGMP. dGTP + H2O <=> dGMP + Diphosphate (R01855, EC 3.6.1.-). Catalysed by XTP/dITP diphosphohydrolase: RE474_01930.
* Deoxyguanosine <=> dGMP. dGMP + H2O <=> Deoxyguanosine + Orthophosphate (R01968, EC 3.1.3.5). Catalysed by 5'/3'-nucleotidase: surE.
* GTP <=> 7,8-Dihydroneopterin 2',3'-cyclic phosphate. GTP + H2O <=> 7,8-Dihydroneopterin 2',3'-cyclic phosphate + Formate + Diphosphate (R10348, EC 3.5.4.39). Catalysed by GTP cyclohydrolase IV: mptA (RE474_05020).
* GTP <=> dGTP. GTP + Formate <=> dGTP + CO2 + H2O (R11633, EC 1.1.98.6). Catalysed by ribonucleoside-triphosphate reductase (formate): nrdD (RE474_08935), nrdD (RE474_08995).
* Tetrahydrofolate <=> 5,10-Methenyltetrahydrofolate. 5'-Phosphoribosylglycinamide + 5,10-Methenyltetrahydrofolate + H2O <=> 5'-Phosphoribosyl-N-formylglycinamide + Tetrahydrofolate (R04326, EC 2.1.2.2). Catalysed by phosphoribosylglycinamide formyltransferase 1: purN.
* L-Methionine <=> Methanethiol. O-Acetyl-L-homoserine + Methanethiol <=> L-Methionine + Acetate (R00651, EC 2.5.1.49). Catalysed by O-acetylhomoserine (thiol)-lyase: RE474_12325.
* AMP <=> Adenine. AMP + Diphosphate <=> Adenine + 5-Phospho-alpha-D-ribose 1-diphosphate (R00190, EC 2.4.2.7). Catalysed by adenine phosphoribosyltransferase: hpt (RE474_08460).
* ATP <=> 3',5'-Cyclic AMP. ATP <=> 3',5'-Cyclic AMP + Diphosphate (R00089, EC 4.6.1.1). Catalysed by adenylate cyclase, class 2: cyaB.
* dATP <=> dADP. dATP + Pyruvate <=> dADP + Phosphoenolpyruvate (R01138, EC 2.7.1.40). Catalysed by pyruvate kinase: pyk.
* dADP <=> dAMP. ATP + dAMP <=> ADP + dADP (R01547, EC 2.7.4.3). Catalysed by adenylate kinase: RE474_03530; adenylate kinase: RE474_08110.
* dAMP <=> Deoxyadenosine. dAMP + H2O <=> Deoxyadenosine + Orthophosphate (R02088, EC 3.1.3.5). Catalysed by 5'/3'-nucleotidase: surE.
* ATP <=> dATP. ATP + Formate <=> dATP + CO2 + H2O (R11634, EC 1.1.98.6). Catalysed by ribonucleoside-triphosphate reductase (formate): nrdD.
